One subsystem of Generated by homology with MetaCyc database (JunGeng/Microbiota-D3), a genome-scale metabolic model of Ruminococcaceae bacterium D16: 4 reactions and 5 genes.

1. carbonic anhydrase;carbonate dehydratase;beta-carbonic anhydrase, EC 4.2.1.1
   hydrogencarbonate + H+ <-> CO2 + H2O  (system)
   Genes: WP_008982431.1
   Evidence: PMID 2433278

2. aspartate aminotransferase;aspartate transaminase, EC 2.6.1.1
   2-oxoglutarate + L-aspartate <-> L-glutamate + oxaloacetate  (system)
   Genes: WP_020989615.1

3. phosphoenolpyruvate carboxykinase (ATP), EC 4.1.1.49
   ATP + oxaloacetate -> ADP + CO2 + phosphoenolpyruvate  (system)
   Genes: WP_008980976.1

4. malate dehydrogenase (oxaloacetate-decarboxylating) (NADP+), EC 1.1.1.40
   (S)-malate + NADP+ -> CO2 + NADPH + pyruvate  (system)
   Genes: WP_008980431.1 or WP_008980877.1

Subsystem: C4 photosynthetic carbon assimilation cycle, PEPCK type